One subsystem of AGORA2 Escherichia coli KTE185, a genome-scale metabolic model of Escherichia coli KTE185, version 2.01: 11 reactions and 10 genes.

reaction | equation | compartment | EC | gene rule | PMID
1-Phosphatidyl-1D-Myo-Inositol-3, 4-Bisphosphate 4-Phosphohydrolase | H2O + 1-phosphatidyl-1D-myo-inositol 3,4-bisphosphate(5-) => 1-phosphatidyl-1D-myo-inositol 3-phosphate(3-) + phosphate | cytosol | 3.1.3.66 | A13G_RS22985 | -
Phosphatidylinositol-3, 4, 5-Trisphosphate 3-Phosphatase | H2O + 1-phosphatidyl-1D-myo-inositol 3,4-bisphosphate(5-) => 1-phosphatidyl-1D-myo-inositol 4-phosphate(3-) + phosphate | cytosol | 3.1.3.67 | WP_000106819.1 | -
ATP:1-phosphatidyl-1D-myo-inositol-4-phosphate 5-phosphotransferase | ATP + 1-phosphatidyl-1D-myo-inositol 4-phosphate(3-) <=> ADP + H+ + phosphatidylinositol 4,5-bisphosphate | cytosol | - | WP_000193393.1 or WP_000818618.1 | -
Phosphatidylinositol-3,4,5-trisphosphate 3-phosphohydrolase | H2O + 1-phosphatidyl-1D-myo-inositol 3,4,5-trisphosphate(7-) <=> phosphatidylinositol 4,5-bisphosphate + phosphate | cytosol | - | WP_000491484.1 | -
Inositol-1, 3-Bisphosphate 3-Phosphatase | H2O + 1D-myo-Inositol 1,3-bisphosphate => 1D-myo-inositol 1-phosphate(2-) + phosphate | cytosol | 3.1.3.64 | WP_000106819.1 | -
Myo-Inositol 1-Phosphatase | H2O + 1D-myo-inositol 1-phosphate(2-) => myo-inositol + phosphate | cytosol | 3.1.3.25 | A13G_RS09535 | -
Inositol-1, 4, 5-Trisphosphate 3-Kinase | ATP + 1D-myo-inositol 1,4,5-trisphosphate(6-) => ADP + H+ + 1D-myo-inositol 1,3,4,5-tetrakisphosphate(8-) | cytosol | - | WP_000570549.1 or A13G_RS17800 | -
Inositol-3, 4-Bisphosphate 4-Phosphatase | H2O + 1D-myo-Inositol 3,4-bisphosphate => 1D-myo-inositol 3-phosphate(2-) + phosphate | cytosol | 3.1.3.66 | A13G_RS22985 | -
Myo-Inositol 3-Phosphatase | H2O + 1D-myo-inositol 3-phosphate(2-) => myo-inositol + phosphate | cytosol | 3.1.3.25 | A13G_RS09535 | -
Myo-Inositol 4-Phosphatase | H2O + 1D-myo-inositol 4-phosphate(2-) => myo-inositol + phosphate | cytosol | 3.1.3.25 | A13G_RS09535 | -
myo-Inositol-hexakisphosphate 6-phosphohydrolase | H2O + myo-inositol hexakisphosphate(12-) <=> myo-inositol 1,3,4,5,6-pentakisphosphate(10-) + phosphate | cytosol | - | WP_001132964.1 or A13G_RS22155 | -

Subsystem: Inositol phosphate metabolism